Phosphotransferase system (PTS) - Aneurinibacillus sp. Ricciae_BoGa-3
KEGG pathway aneu02060
Organism: Aneurinibacillus sp. Ricciae_BoGa-3 (Prokaryotes > Bacteria > Bacilli > Aneurinibacillus)
Genes are placed on KEGG's reference pathway by orthology. The organism may not use every step.
Only part of this genome's gene assignments is listed here.
Class: Environmental Information Processing > Membrane transport

The phosphoenolpyruvate (PEP)-dependent phosphotransferase system (PTS) is a major mechanism used by bacteria for uptake of carbohydrates, particularly hexoses, hexitols, and disaccharides, where the source of energy is from PEP. The PTS consists of two general components, enzyme I (EI) and histidine phosphocarrier protein (HPr), and of membrane-bound sugar specific permeases (enzymes II). Each enzyme II (EII) complex consists of one or two hydrophobic integral membrane domains (domains C and D) and two hydrophilic domains (domains A and B). EII complexes may exist as distinct proteins or as a single multidomain protein. The PTS catalyzes the uptake of carbohydrates and their conversion into their respective phosphoesters during transport. There are four successive phosphoryl transfers in the PTS. Initial autophosphorylation of EI, using PEP as a substrate, is followed by transfer of the phosphoryl group from EI to HPr. EIIA catalyzes the self-phosphoryl transfer from HPr after which the phosphoryl group is transferred to histidine or cysteine residues of EIIB. The sugar is transported through the membrane-bound EIIC and is phosphorylated by the appropriate sugar-specific EIIB.

[Interactions and regulation (reference wiring, genes placed by orthology)]
- pfkB is linked to beta-D-Fructose 1,6-bisphosphate (relation type not given).
- D-Glucose/D-Glucoside is linked to ptsG (relation type not given).
- ptsG is linked to D-Glucose 6-phosphate (relation type not given).
- D-Glucosamine is linked to ptsG (relation type not given).
- ptsG is linked to D-Glucosamine 6-phosphate (relation type not given).
- alpha,alpha-Trehalose is linked to treP (relation type not given).
- treP is linked to alpha,alpha'-Trehalose 6-phosphate (relation type not given).

[Genes]
- pfkB (PP175_04665): 1-phosphofructokinase [K00882; EC 2.7.1.56]
- ptsG (PP175_08140): D-glucosamine PTS system EIICBA component [K02765; EC 2.7.1.-]
- treP (PP175_04495): trehalose PTS system EIIBC or EIIBCA component [K02819; EC 2.7.1.201]
- ptsP (PP175_08150): phosphoenolpyruvate-protein phosphotransferase (PTS system enzyme I) [K08483; EC 2.7.3.9]
- ptsG (PP175_24740): glucose PTS system EIICBA or EIICB component [K20118; EC 2.7.1.199]
